Path2Models BMID000000142420: Pantothenate and CoA biosynthesis
Organism: Synechococcus sp. PCC 7502
17 reactions and 14 genes.
The model assigns no subsystems; reactions are grouped by the KEGG pathway of their KEGG reaction, so a group may be only a fragment of its pathway. Arrows are two-way because the pipeline did not curate directions.

reaction | equation | compartment | EC | gene rule | PMID
pyruvate:pyruvate acetaldehydetransferase (decarboxylating) | H(+) + 2 pyruvate <=> CO(2) + 2-acetyllactate | intracellular | 2.2.1.6, 4.1.3.18 | Syn7502_00077 or Syn7502_00523 or Syn7502_02667 | -
2,3-Dihydroxy-3-methylbutanoate:NADP+ oxidoreductase (isomerizing) | H(+) + 2-acetyllactate + NADPH <=> NADP(+) + 2,3-dihydroxy-3-methylbutanoate | intracellular | 1.1.1.86 | Syn7502_03579 | -
2,3-Dihydroxy-3-methylbutanoate hydro-lyase | 2,3-dihydroxy-3-methylbutanoate <=> H2O + 3-methyl-2-oxobutanoate | intracellular | 4.2.1.9 | Syn7502_00207 | -
L-Valine:2-oxoglutarate aminotransferase | 3-methyl-2-oxobutanoate + L-glutamate <=> L-valine zwitterion + 2-oxoglutarate | intracellular | 2.6.1.42, 2.6.1.6 | Syn7502_02591 | -
5,10-Methylenetetrahydrofolate:3-methyl-2-oxobutanoate hydroxymethyltransferase | (6R)-5,10-methylenetetrahydrofolate + H2O + 3-methyl-2-oxobutanoate <=> (6S)-5,6,7,8-tetrahydrofolate + 2-dehydropantoate | intracellular | 2.1.2.11 | Syn7502_03498 | -
N-[(R)-4'-Phosphopantothenoyl]-L-cysteine carboxy-lyase | H(+) + N-[(R)-4-phosphonatopantothenoyl]-L-cysteinate <=> CO(2) + D-pantetheine 4'-phosphate | intracellular | 4.1.1.36 | Syn7502_00076 | -
ATP:pantothenate 4'-phosphotransferase | H(+) + D-pantetheine 4'-phosphate + ADP <=> pantetheine + ATP | intracellular | 2.7.1.33, 2.7.1.34 | Syn7502_03563 | -
ATP:pantetheine-4'-phosphate adenylyltransferase | H(+) + ATP + D-pantetheine 4'-phosphate <=> diphosphate(3-) + 3'-dephospho-CoA(2-) | intracellular | 2.7.7.3 | Syn7502_00373 | -
ATP:dephospho-CoA 3'-phosphotransferase | H(+) + CoA + ADP <=> ATP + 3'-dephospho-CoA(2-) | intracellular | 2.7.1.24 | Syn7502_01875 | -
Dephospho-CoA nucleotidohydrolase | H2O + 3'-dephospho-CoA(2-) <=> 2 H(+) + AMP + D-pantetheine 4'-phosphate | intracellular | 3.6.1.9 | Syn7502_00373 | -
(R)-4'-Phosphopantothenate:L-cysteine ligase | H(+) + diphosphate(3-) + AMP + N-[(R)-4-phosphonatopantothenoyl]-L-cysteinate <=> ATP + (R)-4'-phosphopantothenate + L-cysteine zwitterion | intracellular | 6.3.2.5 | Syn7502_00076 | -
(R)-4'-Phosphopantothenate:L-cysteine ligase | (R)-4'-phosphopantothenate + L-cysteine zwitterion + CTP(3-) <=> H(+) + diphosphate(3-) + CMP + N-[(R)-4-phosphonatopantothenoyl]-L-cysteinate | intracellular | 6.3.2.5 | Syn7502_00076 | -
ATP:pantothenate 4'-phosphotransferase | H(+) + N-[(R)-4-phosphonatopantothenoyl]-L-cysteinate + ADP <=> ATP + N-[(R)-pantothenoyl]-L-cysteinate | intracellular | 2.7.1.33 | Syn7502_03563 | -
(R)-Pantoate:beta-alanine ligase (AMP-forming) | H(+) + diphosphate(3-) + AMP + (R)-pantothenate <=> beta-alanine zwitterion + ATP + (R)-pantoate | intracellular | 6.3.2.1 | Syn7502_01105 or Syn7502_01106 | -
Pantothenate amidohydrolase | H2O + (R)-pantothenate <=> beta-alanine zwitterion + (R)-pantoate | intracellular | 3.5.1.22 | Syn7502_01105 or Syn7502_01106 | -
ATP:pantothenate 4'-phosphotransferase | H(+) + (R)-4'-phosphopantothenate + ADP <=> ATP + (R)-pantothenate | intracellular | 2.7.1.33 | Syn7502_03563 | -
CoA:apo-[acyl-carrier-protein] pantetheinephosphotransferase | CoA + apo-[acyl-carrier protein] <=> adenosine 3',5'-bisphosphate + holo-[acyl-carrier protein] | intracellular | 2.7.8.-, 2.7.8.7 | Syn7502_00654 | -